One subsystem of bin5.fa_assembly.RAST.mdl (vicru93/Community-scale-metabolic-modelling-in-AD), a genome-scale metabolic model of an organism or community that the file does not name: 22 reactions and 34 genes.
The model file names no subsystems; reactions are grouped by the subsystem or pathway that their identifiers have in BiGG, VMH, KEGG or MetaCyc, so a group may be only a fragment of its pathway.

- Acetyl-CoA + L-Serine -> CoA + O-Acetyl-L-serine in the cytosol. acetyl-CoA:L-serine O-acetyltransferase (EC 2.3.1.30), encoded by bin5.fa_assembly.RAST.CDS.21 and bin5.fa_assembly.RAST.CDS.21_mRNA.
- H2S + O-Acetyl-L-serine -> Acetate + L-Cysteine in the cytosol. O3-acetyl-L-serine:hydrogen-sulfide 2-amino-2-carboxyethyltransferase (EC 2.5.1.47, 2.5.1.65), encoded by bin5.fa_assembly.RAST.CDS.78 and bin5.fa_assembly.RAST.CDS.78_mRNA.
- 2-Oxoglutarate + L-Cysteine <-> L-Glutamate + Mercaptopyruvate in the cytosol. L-Cysteine:2-oxoglutarate aminotransferase (EC 2.6.1.1, 2.6.1.3), encoded by bin5.fa_assembly.RAST.CDS.2559_mRNA and bin5.fa_assembly.RAST.CDS.955 and bin5.fa_assembly.RAST.CDS.2613_mRNA and bin5.fa_assembly.RAST.CDS.2559 and bin5.fa_assembly.RAST.CDS.2014 and bin5.fa_assembly.RAST.CDS.1246_mRNA and bin5.fa_assembly.RAST.CDS.2613 and bin5.fa_assembly.RAST.CDS.2041 and bin5.fa_assembly.RAST.CDS.2014_mRNA and bin5.fa_assembly.RAST.CDS.1246 and bin5.fa_assembly.RAST.CDS.955_mRNA and bin5.fa_assembly.RAST.CDS.2665 and bin5.fa_assembly.RAST.CDS.1475.
- 2-Oxoglutarate + L-Cysteate <-> L-Glutamate + 3-Sulfopyruvate in the cytosol. L-Cysteate:2-oxoglutarate aminotransferase (EC 2.6.1.1), encoded by bin5.fa_assembly.RAST.CDS.2559_mRNA and bin5.fa_assembly.RAST.CDS.955 and bin5.fa_assembly.RAST.CDS.2613_mRNA and bin5.fa_assembly.RAST.CDS.2559 and bin5.fa_assembly.RAST.CDS.2014 and bin5.fa_assembly.RAST.CDS.1246_mRNA and bin5.fa_assembly.RAST.CDS.2613 and bin5.fa_assembly.RAST.CDS.2041 and bin5.fa_assembly.RAST.CDS.2014_mRNA and bin5.fa_assembly.RAST.CDS.1246 and bin5.fa_assembly.RAST.CDS.955_mRNA and bin5.fa_assembly.RAST.CDS.2665 and bin5.fa_assembly.RAST.CDS.1475.
- L-Glutamate + 4-methylthio 2-oxobutyrate -> 2-Oxoglutarate + L-Methionine in the cytosol. 2-keto-4-methylthiobutyrate transamination (EC 2.6.1.57, 2.6.1.5), no gene assigned.
- Homocysteine + 5-Methyltetrahydropteroyltri-L-glutamate <-> L-Methionine + Tetrahydropteroyltri-L-glutamate in the cytosol. 5-Methyltetrahydropteroyltri-L-glutamate:L-homocysteine S-methyltransferase (EC 2.1.1.14), encoded by bin5.fa_assembly.RAST.CDS.609_mRNA and bin5.fa_assembly.RAST.CDS.609.
- H2O + ATP + L-Methionine -> Phosphate + PPi + S-Adenosyl-L-methionine + H+ in the cytosol. ATP:L-methionine S-adenosyltransferase (EC 2.5.1.6), encoded by bin5.fa_assembly.RAST.CDS.2940 and bin5.fa_assembly.RAST.CDS.2940_mRNA and bin5.fa_assembly.RAST.CDS.2214 and bin5.fa_assembly.RAST.CDS.2214_mRNA.
- S-Adenosyl-L-methionine + Homocysteine -> S-Adenosyl-homocysteine + L-Methionine + H+ in the cytosol. S-Adenosyl-L-methionine:L-homocysteine S-methyltransferase (EC 2.1.1.10), encoded by bin5.fa_assembly.RAST.CDS.2049 and bin5.fa_assembly.RAST.CDS.2049_mRNA.
- H2O + S-Adenosyl-homocysteine -> Homocysteine + Adenosine in the cytosol. S-Adenosyl-L-homocysteine hydrolase (EC 3.3.1.1), no gene assigned.
- H2O + L-Methionine + trdox <-> L-Methionine S-oxide + trdrd in the cytosol. L-methionine:oxidized-thioredoxin S-oxidoreductase (EC 1.8.4.13, 1.8.4.14), encoded by bin5.fa_assembly.RAST.CDS.1380.
- H2S2O3 + O-Acetyl-L-homoserine + trdrd -> Acetate + H+ + Sulfite + Homocysteine + trdox in the cytosol. O-acetyl-L-homoserine acetate-lyase (L-homocysteine forming), encoded by bin5.fa_assembly.RAST.CDS.464 and bin5.fa_assembly.RAST.CDS.1471.
- S-Adenosyl-L-methionine + H+ -> CO2 + S-Adenosylmethioninamine in the cytosol. S-adenosyl-L-methionine carboxy-lyase [(5-deoxy-5-adenosyl)(3-aminopropyl)methylsulfonium-forming] (EC 4.1.1.50), no gene assigned.
- S-Adenosylmethioninamine + Putrescine -> H+ + 5-Methylthioadenosine + Spermidine in the cytosol. S-Adenosylmethioninamine:putrescine 3-aminopropyltransferase (EC 2.5.1.16), no gene assigned.
- Phosphate + 5-Methylthioadenosine -> Adenine + methylthioribose-1-phosphate in the cytosol. S-methyl-5'-thioadenosine:phosphate S-methyl-5-thio-alpha-D-ribosyl-transferase (EC 2.4.2.28), no gene assigned.
- methylthioribose-1-phosphate <-> methylthioribulose-1-phosphate in the cytosol. 5-Methylthio-5-deoxy-D-ribose-1-phosphate ketol-isomerase (EC 5.3.1.23), encoded by bin5.fa_assembly.RAST.CDS.2965 and bin5.fa_assembly.RAST.CDS.2965_mRNA.
- methylthioribulose-1-phosphate -> 2,3-diketo5-methylthio-1-phosphopentane + H2O in the cytosol. S-Methyl-5-thio-D-ribulose-1-phosphate hydro-lyase (EC 4.2.1.109), no gene assigned.
- L-Cysteine + O-Succinyl-L-homoserine -> Succinate + H+ + (2R)-2-azaniumyl-4-{[(2R)-2-azaniumyl-2-carboxylatoethyl]sulfanyl}butanoate in the cytosol. O-Succinyl-L-homoserine succinate-lyase (adding cysteine) (EC 2.5.1.48, 4.2.99.9), encoded by bin5.fa_assembly.RAST.CDS.464 and bin5.fa_assembly.RAST.CDS.1471.
- ATP + 5-Methylthio-D-ribose -> ADP + H+ + methylthioribose-1-phosphate in the cytosol. ATP:S5-methyl-5-thio-D-ribose 1-phosphotransferase (EC 2.7.1.100), encoded by bin5.fa_assembly.RAST.CDS.2966_mRNA and bin5.fa_assembly.RAST.CDS.2966.
- H2S + O-Acetyl-L-homoserine -> Acetate + Homocysteine in the cytosol. O-acetyl-L-homoserine:hydrogen sulfide S-(3-amino-3-carboxypropyl)transferase (EC 4.2.99.10, 2.5.1.49), encoded by bin5.fa_assembly.RAST.CDS.464 and bin5.fa_assembly.RAST.CDS.1471.
- Succinyl-CoA + L-Homoserine -> CoA + O-Succinyl-L-homoserine in the cytosol. Succinyl-CoA:L-homoserine O-succinyltransferase (EC 2.3.1.46), encoded by bin5.fa_assembly.RAST.CDS.463 and bin5.fa_assembly.RAST.CDS.463_mRNA.
- H2S + O-Succinyl-L-homoserine -> Succinate + Homocysteine in the cytosol. O4-succinyl-L-homoserine:hydrogen sulfide S-(3-amino-3-carboxypropyl)transferase (EC 2.5.1.48, 2.5.1.-), encoded by bin5.fa_assembly.RAST.CDS.464 and bin5.fa_assembly.RAST.CDS.1471.
- H2O + O-Succinyl-L-homoserine -> NH3 + Succinate + H+ + 2-Oxobutyrate in the cytosol. O-Succinyl-L-homoserine succinate-lyase (deaminating; 2-oxobutanoate-forming) (EC 2.5.1.48, 4.3.1.-), no gene assigned.

Genes: bin5.fa_assembly.RAST.CDS.21, bin5.fa_assembly.RAST.CDS.21_mRNA, bin5.fa_assembly.RAST.CDS.2049, bin5.fa_assembly.RAST.CDS.2049_mRNA, bin5.fa_assembly.RAST.CDS.78, bin5.fa_assembly.RAST.CDS.78_mRNA, bin5.fa_assembly.RAST.CDS.2965, bin5.fa_assembly.RAST.CDS.2965_mRNA, bin5.fa_assembly.RAST.CDS.464, bin5.fa_assembly.RAST.CDS.1471, bin5.fa_assembly.RAST.CDS.609_mRNA, bin5.fa_assembly.RAST.CDS.609, bin5.fa_assembly.RAST.CDS.2940, bin5.fa_assembly.RAST.CDS.2940_mRNA, bin5.fa_assembly.RAST.CDS.2214, bin5.fa_assembly.RAST.CDS.2214_mRNA, bin5.fa_assembly.RAST.CDS.2559_mRNA, bin5.fa_assembly.RAST.CDS.955, bin5.fa_assembly.RAST.CDS.2613_mRNA, bin5.fa_assembly.RAST.CDS.2559, bin5.fa_assembly.RAST.CDS.2014, bin5.fa_assembly.RAST.CDS.1246_mRNA, bin5.fa_assembly.RAST.CDS.2613, bin5.fa_assembly.RAST.CDS.2041, bin5.fa_assembly.RAST.CDS.2014_mRNA, bin5.fa_assembly.RAST.CDS.1246, bin5.fa_assembly.RAST.CDS.955_mRNA, bin5.fa_assembly.RAST.CDS.2665, bin5.fa_assembly.RAST.CDS.1475, bin5.fa_assembly.RAST.CDS.2966_mRNA, bin5.fa_assembly.RAST.CDS.2966, bin5.fa_assembly.RAST.CDS.1380, bin5.fa_assembly.RAST.CDS.463, bin5.fa_assembly.RAST.CDS.463_mRNA

Subsystem: Cysteine and methionine metabolism